Bacterial chemotaxis - Borreliella burgdorferi JD1
KEGG pathway bbj02030
Organism: Borreliella burgdorferi JD1 (Prokaryotes > Bacteria > Spirochaetota > Borreliella)
Projected from a reference pathway through KEGG orthologs, so not all of it need apply to this organism.
Only part of this genome's gene assignments is listed here.
Class: Cellular Processes > Cell motility

Chemotaxis is the process by which cells sense chemical gradients in their environment and then move towards more favorable conditions. In chemotaxis, events at the receptors control autophosphorylation of the CheA histidine kinase, and the phosphohistidine is the substrate for the response regulator CheY, which catalyzes the transfer of the phosphoryl group to a conserved aspartate. The resulting CheY-P can interact with the switch mechanism in the motor. This interaction causes a change in behavior, such as in direction or speed of rotation of flagella.

Interactions and regulation (reference wiring, genes placed by orthology)
  Key: -> activation, -| inhibition, => induced expression, =| repressed expression, --- binding, -+- dissociation, ..> indirect effect, -/- lost interaction, ... state change.
  BbuJD1_0567 [cheA] -> BbuJD1_0415 [cheB] (phosphorylation)
  BbuJD1_0415 [cheB] -> BbuJD1_0680 [mcp]/BbuJD1_0681 [mcp] (demethylation, inhibition)
  BbuJD1_0680 [mcp]/BbuJD1_0681 [mcp] -> BbuJD1_0567 [cheA]

Genes
  fliM (BbuJD1_0278): flagellar motor switch protein FliM [K02416]
  BbuJD1_0680: methyl-accepting chemotaxis protein [K03406]
  BbuJD1_0681: methyl-accepting chemotaxis protein [K03406]
  BbuJD1_0567: chemotaxis histidine kinase [K03407; EC 2.7.13.3]
  BbuJD1_0415: probable protein-glutamate methylesterase [K03412; EC 3.1.1.61, 3.5.1.44]
